Biotin metabolism in an organism or community that the file does not name
Subsystem of cleanWorkspace (franciscozorrilla/Chalmers-iGEM2018), a genome-scale metabolic model of an organism or community that the file does not name. It holds 10 reactions and 7 genes.

- 8-amino-7-oxononanoate + S-adenosyl-L-methionine <=> 7,8-diaminononanoate + S-adenosyl-4-methylthio-2-oxobutanoate in the system. adenosylmethionine-8-amino-7-oxononanoate transaminase (EC 2.6.1.62), encoded by KQC41296.1. Included by getModelFromHomology
- 7,8-diaminononanoate + ATP + CO2 <=> ADP + dethiobiotin + 3 H+ + phosphate in the system. dethiobiotin synthase (EC 6.3.3.3), encoded by KQC41297.1. Included by getModelFromHomology
- dethiobiotin + polysulphur <=> biotin + 2 H+ in the system. biotin synthase (EC 2.8.1.6), encoded by KQC43623.1. Included by getModelFromHomology
- ATP + biotin + H+ => biotinyl-5'-AMP + diphosphate in the system. biotin-[acetyl-CoA-carboxylase] ligase (EC 6.3.4.-, 6.3.4.10, 6.3.4.11, 6.3.4.15, 6.3.4.9), encoded by KQC45092.1. Included by getModelFromHomology
- acetyl-ACP + carboxyacetyl-ACP + H+ => CO2 + ACP1 + acetoacetyl-ACP in the system. B-ketoacyl-ACP synthase (acetoacetyl-ACP) (EC 2.3.1.41), encoded by KQC44375.1 and KQC42800.1. Included by getModelFromHomology
- H+ + NADPH + acetoacetyl-ACP => NADP(+) + 3-hydroxybutanoyl-ACP in the system. 3-oxoacyl-ACP reductase (3-hydroxybutanoyl-ACP) (EC 1.1.1.100), encoded by KQC42680.1. Included by getModelFromHomology
- carboxyacetyl-ACP + H+ + butanoyl-ACP => CO2 + ACP1 + 3-oxo-hexanoyl-ACP in the system. B-ketoacyl-ACP synthase (3-oxo-hexanoyl-ACP) (EC 2.3.1.41), encoded by KQC44375.1 and KQC42800.1. Included by getModelFromHomology
- H+ + NADPH + 3-oxo-hexanoyl-ACP => NADP(+) + 3-hydroxyhexanoyl-ACP in the system. 3-oxoacyl-ACP reductase (3-hydroxyhexanoyl-ACP) (EC 1.1.1.100), encoded by KQC42680.1. Included by getModelFromHomology
- carboxyacetyl-ACP + H+ + hexanoyl-ACP => CO2 + ACP1 + 3-oxo-octanoyl-ACP in the system. B-ketoacyl-ACP synthase (3-oxo-octanoyl-ACP) (EC 2.3.1.41), encoded by KQC44375.1 and KQC42800.1. Included by getModelFromHomology
- H+ + NADPH + 3-oxo-octanoyl-ACP => NADP(+) + 3-hydroxyoctanoyl-ACP in the system. 3-oxoacyl-ACP reductase (3-hydroxyoctanoyl-ACP) (EC 1.1.1.100), encoded by KQC42680.1. Included by getModelFromHomology

Genes: KQC41296.1, KQC43623.1, KQC45092.1, KQC41297.1, KQC44375.1, KQC42800.1, KQC42680.1